Propanoate metabolism in Bacillus subtilis subsp. subtilis str. 168
Subsystem of Bacillus_subtilis_subsp._subtilis_str._168_SEED_model (yw595/SEED), a genome-scale metabolic model of Bacillus subtilis subsp. subtilis str. 168. It holds 7 reactions and 7 genes.
The model file names no subsystems; reactions are grouped by the subsystem or pathway that their identifiers have in BiGG, VMH, KEGG or MetaCyc, so a group may be only a fragment of its pathway.

1. (2S,3R)-3-Hydroxybutane-1,2,3-tricarboxylate hydro-lyase (rxn03061_2), EC 4.2.1.99
   Methylisocitrate ⇌ H2O + cis-2-Methylaconitate  (cytosol)
   Genes: peg.1804

2. 2-Hydroxybutane-1,2,3-tricarboxylate hydro-lyase (rxn03060_2), EC 4.2.1.79
   2-Methylcitrate ⇌ H2O + cis-2-Methylaconitate  (cytosol)
   Genes: peg.2417

3. (2S,3R)-3-Hydroxybutane-1,2,3-tricarboxylate pyruvate-lyase (rxn00289_2), EC 4.1.3.30
   Methylisocitrate ⇌ Pyruvate + Succinate  (cytosol)
   Genes: peg.2416

4. Glycerone-phosphate phospho-lyase (rxn00748_2), EC 4.2.3.3
   Glycerone-phosphate → Phosphate + H+ + 2-Oxopropanal  (cytosol)
   Genes: peg.2252

5. ATP:acetate phosphotransferase (rxn00985_2), EC 2.7.2.1
   ATP + H+ + Propionate ⇌ ADP + Propionyl phosphate  (cytosol)
   Genes: peg.2950

6. acetyl-CoA:phosphate acetyltransferase (rxn00670_2), EC 2.3.1.8
   Phosphate + H+ + Propionyl-CoA ⇌ CoA + Propionyl phosphate  (cytosol)
   Genes: peg.3772

7. 2-Methylcitrate oxaloacetate-lyase (rxn00679_2), EC 4.1.3.31
   H2O + Oxaloacetate + Propionyl-CoA → CoA + H+ + 2-Methylcitrate  (cytosol)
   Genes: peg.2418

Genes: peg.1804, peg.2416, peg.2252, peg.2417, peg.2950, peg.2418, peg.3772